. (ModelSEED/MicrobiomeNotebooks): Glycolysis / Gluconeogenesis
Organism: Desulfovibrio piger ATCC 29098
14 reactions and 17 genes.
The model file names no subsystems; reactions are grouped by the subsystem or pathway that their identifiers have in BiGG, VMH, KEGG or MetaCyc, so a group may be only a fragment of its pathway.

- NAD + Phosphate + Glyceraldehyde3-phosphate <-> NADH + H+ + 1,3-Bisphospho-D-glycerate in the cytosol. D-Glyceraldehyde-3-phosphate:NAD+ oxidoreductase(phosphorylating) (EC 1.2.1.12, 1.2.1.59), encoded by OLCEDN_10215 or OLCEDN_11370.
- ATP + 3-Phosphoglycerate <-> ADP + 1,3-Bisphospho-D-glycerate in the cytosol. ATP:3-phospho-D-glycerate 1-phosphotransferase (EC 2.7.2.3), encoded by OLCEDN_08750.
- Glyceraldehyde3-phosphate <-> Glycerone-phosphate in the cytosol. D-glyceraldehyde-3-phosphate aldose-ketose-isomerase (EC 5.3.1.1), encoded by OLCEDN_03050.
- 2-Phospho-D-glycerate <-> 3-Phosphoglycerate in the cytosol. 2-Phospho-D-glycerate 2,3-phosphomutase (EC 5.4.2.1, 5.4.2.11, 5.4.2.12), encoded by OLCEDN_01895.
- NAD + Ethanol <-> NADH + H+ + Acetaldehyde in the cytosol. Ethanol:NAD+ oxidoreductase (EC 1.1.1.1, 1.1.1.71), encoded by OLCEDN_01065 or OLCEDN_02685.
- 2-Phospho-D-glycerate <-> H2O + Phosphoenolpyruvate in the cytosol. 2-phospho-D-glycerate hydro-lyase (phosphoenolpyruvate-forming) (EC 4.2.1.11), encoded by OLCEDN_10170.
- ADP + Phosphoenolpyruvate + H+ -> ATP + Pyruvate in the cytosol. ATP:pyruvate 2-O-phosphotransferase (EC 2.7.1.40), encoded by OLCEDN_02765.
- Pyruvate + TPP + H+ -> CO2 + 2-Hydroxyethyl-ThPP in the cytosol. pyruvate:thiamin diphosphate acetaldehydetransferase (decarboxylating) (EC 1.2.4.1, 2.2.1.6, 4.1.1.1), encoded by OLCEDN_01145 or OLCEDN_01140.
- CoA + Pyruvate + 2 Oxidizedferredoxin -> CO2 + Acetyl-CoA + H+ + 2 Reducedferredoxin in the cytosol. pyruvate:ferredoxin 2-oxidoreductase (CoA-acetylating) (EC 1.2.7.-, 1.2.7.1), encoded by OLCEDN_10270 or OLCEDN_10265 or OLCEDN_10260.
- NADH + Pyruvate + H+ -> NAD + L-Lactate in the cytosol. (S)-Lactate:NAD+ oxidoreductase (EC 1.1.1.27), no gene assigned.
- ATP + CoA + Acetate -> PPi + AMP + Acetyl-CoA + H+ in the cytosol. Acetate:CoA ligase (AMP-forming) (EC 6.2.1.1), encoded by OLCEDN_00830.
- Glucose-1-phosphate <-> D-glucose-6-phosphate in the cytosol. alpha-D-Glucose 1-phosphate 1,6-phosphomutase (EC 5.4.2.2, 5.4.2.5), encoded by OLCEDN_04725.
- ATP + ALPHA-D-GLUCOSE <-> ADP + H+ + 6-O-phosphonato-alpha-D-glucopyranose in the cytosol. ATP:alpha-D-glucose 6-phosphotransferase (EC 2.7.1.1, 2.7.1.2), encoded by OLCEDN_06180.
- Glucose-1-phosphate <-> 6-O-phosphonato-alpha-D-glucopyranose in the cytosol. phosphoglucose mutase (EC 5.4.2.2), encoded by OLCEDN_04725.

Genes: OLCEDN_02765, OLCEDN_10215, OLCEDN_11370, OLCEDN_03050, OLCEDN_08750, OLCEDN_01895, OLCEDN_01065, OLCEDN_02685, OLCEDN_01145, OLCEDN_01140, OLCEDN_10170, OLCEDN_00830, OLCEDN_04725, OLCEDN_10270, OLCEDN_10265, OLCEDN_10260, OLCEDN_06180